Cardiolipin Biosynthesis CL(8:0/15:0/i-19:0/i-22:0) (SMP0231941)

Organism: Homo sapiens
Category: Metabolite Pathway / Metabolic

Summary
Cardiolipin (CL) is an important component of the inner mitochondrial membrane where it constitutes about 20% of the total lipid composition. It is essential for the optimal function of numerous enzymes that are involved in mitochondrial energy metabolism (Wikipedia). Cardiolipin biosynthesis occurs mainly in the mitochondria, but there also exists an alternative synthesis route for CDP-diacylglycerol that takes place in the endoplasmic reticulum. This second route may supplement this pathway. All membrane-localized enzymes are coloured dark green in the image. First, dihydroxyacetone phosphate (or glycerone phosphate) from glycolysis is used by the cytosolic enzyme glycerol-3-phosphate dehydrogenase [NAD(+)] to synthesize sn-glycerol 3-phosphate. Second, the mitochondrial outer membrane enzyme glycerol-3-phosphate acyltransferase esterifies an acyl-group to the sn-1 position of sn-glycerol 3-phosphate to form 1-acyl-sn-glycerol 3-phosphate (lysophosphatidic acid or LPA). Third, the enzyme 1-acyl-sn-glycerol-3-phosphate acyltransferase converts LPA into phosphatidic acid (PA or 1,2-diacyl-sn-glycerol 3-phosphate) by esterifying an acyl-group to the sn-2 position of the glycerol backbone. PA is then transferred to the inner mitochondrial membrane to continue cardiolipin synthesis. Fourth, magnesium-dependent phosphatidate cytidylyltransferase catalyzes the conversion of PA into CDP-diacylglycerol. Fifth, CDP-diacylglycerol--glycerol-3-phosphate 3-phosphatidyltransferase synthesizes phosphatidylglycerophosphate (PGP). Sixth, phosphatidylglycerophosphatase and protein-tyrosine phosphatase dephosphorylates PGP to form phosphatidylglycerol (PG). Last, cardiolipin synthase catalyzes the synthesis of cardiolipin by transferring a phosphatidyl group from a second CDP-diacylglycerol to PG. It requires a divalent metal cation cofactor.

Reactions among these elements
1. Dihydroxyacetone phosphate + NADH => Glycerol 3-phosphate + NAD; enzyme: Glycerol-3-phosphate dehydrogenase [NAD(+)], cytoplasmic (GPD1)
2. Octanoyl-CoA + Glycerol 3-phosphate => Coenzyme A + LysoPA(8:0/0:0); enzyme: Glycerol-3-phosphate acyltransferase (GPAM)
3. LysoPA(8:0/0:0) + Pentadecanoyl-CoA => Coenzyme A + PA(8:0/15:0); enzyme: 1-Acyl-sn-glycerol-3-phosphate acyltransferase epsilon

Proteins
Glycerol-3-phosphate dehydrogenase [NAD(+)], cytoplasmic (GPD1, P21695); 1-Acyl-sn-glycerol-3-phosphate acyltransferase epsilon (AGPAT5, Q9NUQ2); Phosphatidate cytidylyltransferase 2 (CDS2, O95674); CDP-diacylglycerol--glycerol-3-phosphate 3-phosphatidyltransferase, mitochondrial (PGS1, Q32NB8); Phosphatidylglycerophosphatase and protein-tyrosine phosphatase 1 (PTPMT1, Q8WUK0); Cardiolipin synthase (CRLS1, Q9UJA2); Glycerol-3-phosphate acyltransferase

Genes in the diagram
GPAM

Metabolites
CDP-DG(i-19:0/i-22:0); Coenzyme A; Cytidine monophosphate; Cytidine triphosphate; Dihydroxyacetone phosphate; Glycerol 3-phosphate; Hydrogen Ion; LysoPA(8:0/0:0); NAD; NADH; Octanoyl-CoA; PA(8:0/15:0); Pentadecanoyl-CoA; PG(16:0/16:0); Phosphate; Pyrophosphate; Water

References
PMID 24549054, PMID 7772607, PMID 14702039, PMID 17974005, PMID 15164054, PMID 10997877